# Novobiocin biosynthesis - Xylella fastidiosa subsp. fastidiosa GB514
KEGG pathway xff00401
Organism: Xylella fastidiosa subsp. fastidiosa GB514 (Prokaryotes > Bacteria > other Gammaproteobacteria > Xylella)
Genes are placed on KEGG's reference pathway by orthology. The organism may not use every step.
Class: Metabolism > Biosynthesis of other secondary metabolites

Reactions
L-Tyrosine <=> 3-(4-Hydroxyphenyl)pyruvate. L-Tyrosine + 2-Oxoglutarate <=> 3-(4-Hydroxyphenyl)pyruvate + L-Glutamate (R00734, EC 2.6.1.57, 2.6.1.9). Catalysed by histidinol-phosphate aminotransferase: XFLM_00390; aromatic-amino-acid transaminase: XFLM_05365.
Prephenate => 3-(4-Hydroxyphenyl)pyruvate. Prephenate + NAD+ <=> 3-(4-Hydroxyphenyl)pyruvate + CO2 + NADH + H+ (R01728, EC 1.3.1.12). Catalysed by prephenate dehydrogenase: XFLM_00965.
